One subsystem of SRR9220647.asm1 (Gibbons-Lab/2021_microbiome_course_data), a genome-scale metabolic model of an organism or community that the file does not name: 51 reactions and 21 genes.
The model file names no subsystems; reactions are grouped by the subsystem or pathway that their identifiers have in BiGG, VMH, KEGG or MetaCyc, so a group may be only a fragment of its pathway.

1. 2 hydroxy 3 methylbutanoate dehydrogenase
   3-Methyl-2-oxobutanoate + H+ + NADH <-> 2 hydroxy 3 methyl butanoate + NAD+  (cytosol)
   Genes: k141_174_22

2. 2 hydroxy 3 methylpentanoate dehydrogenase
   (S)-3-Methyl-2-oxopentanoate + H+ + NADH <-> 2 hydroxy 3 methyl pentanoate + NAD+  (cytosol)
   Genes: k141_174_22

3. 2 methylbutanal dehydrogenase acid forming
   2 methylbutyraldehyde + H2O + NAD+ <-> 2 methyl butanoic acid + 2 H+ + NADH  (cytosol)

4. Acetolactate synthase, EC 2.2.1.6
   (S)-2-Acetolactate + Thiamine diphosphate <-> Hydroxy ethyl Thiamin diphosphate + Pyruvate  (cytosol)
   Genes: k141_12_9

5. O3-Acetyl-L-serine acetate-lyase (adding hydrogen sulfide)
   O-Acetyl-L-serine + Reduced thioredoxin + Thiosulfate -> Acetate + L-Cysteine + Sulfite + Oxidized thioredoxin + H+  (cytosol)
   Genes: k141_66_49

6. Aspartate transaminase
   2-Oxoglutarate + L-Cysteine -> L-Glutamate + Mercaptopyruvate  (cytosol)
   Genes: k141_176_29

7. Aminopeptidase
   Ala L glu L + H2O <-> L-Alanine + L-Glutamate  (cytosol)
   Genes: k141_114_66

8. Aminopeptidase
   Ala-Gln + H2O <-> L-Alanine + L-Glutamine  (cytosol)
   Genes: k141_114_66

9. Aminopeptidase
   Ala L asp L + H2O <-> L-Alanine + L-Aspartate  (cytosol)
   Genes: k141_114_66

10. Aminopeptidase
   H2O + H+ + Met L ala L C8H16N2O3S <-> L-Alanine + L-Methionine  (cytosol)
   Genes: k141_114_66

11. Aminopeptidase
   Ala-L-Thr-L + H2O <-> L-Alanine + L-Threonine  (cytosol)
   Genes: k141_114_66

12. Aminopeptidase
   L-alanylglycine + H2O <-> L-Alanine + Glycine  (cytosol)
   Genes: k141_114_66

13. Aminopeptidase
   Ala-Leu + H2O <-> L-Alanine + L-Leucine  (cytosol)
   Genes: k141_114_66

14. Aminopeptidase
   Ala-His + H2O <-> L-Alanine + L-Histidine  (cytosol)
   Genes: k141_114_66

15. Gly-Leu aminopeptidase
   Gly-Leu + H2O <-> Glycine + L-Leucine + H+  (cytosol)
   Genes: k141_114_66

16. Aminopeptidase
   Gly asn L + H2O <-> L-Asparagine + Glycine  (cytosol)
   Genes: k141_114_66

17. Aminopeptidase
   Gly asp L + H2O <-> L-Aspartate + Glycine  (cytosol)
   Genes: k141_114_66

18. Argininosuccinate synthase, reversible
   L-Aspartate + ATP + L-Citrulline -> AMP + N(omega)-(L-Arginino)succinate + Diphosphate + H+  (cytosol)
   Genes: k141_32_4

19. L-Aspartate 2-oxoglutarate aminotransferase
   L-Arogenate + Oxaloacetate <-> L-Aspartate + Prephenate + H+  (cytosol)

20. Aminopeptidase
   Gly-Gln + H2O <-> L-Glutamine + Glycine  (cytosol)
   Genes: k141_114_66

21. Carbamoyl-phosphate synthase (glutamine-hydrolysing)
   2 ATP + L-Glutamine + H2O + Bicarbonate -> 2 ADP + Carbamoyl phosphate + L-Glutamate + 2 H+ + Phosphate  (cytosol)
   Genes: k141_66_8 and k141_66_9

22. Ornithine carbamoyltransferase
   Carbamoyl phosphate + Ornithine <-> L-Citrulline + H+ + Phosphate  (cytosol)
   Genes: k141_83_36

23. Aminopeptidase
   Gly glu L + H2O <-> L-Glutamate + Glycine  (cytosol)
   Genes: k141_114_66

24. Ornithine transacetylase, EC 2.3.1.35
   N2-Acetyl-L-ornithine + L-Glutamate <-> N-Acetyl-L-glutamate + Ornithine  (cytosol)

25. Aminopeptidase
   Gly-Met + H2O <-> Glycine + L-Methionine  (cytosol)
   Genes: k141_114_66

26. Gly-Cys aminopeptidase
   Gly-Cys + H2O <-> L-Cysteine + Glycine + H+  (cytosol)
   Genes: k141_114_66

27. Gly-Phe aminopeptidase
   Gly-Phe + H2O <-> Glycine + L-Phenylalanine + H+  (cytosol)
   Genes: k141_114_66

28. Gly-Try aminopeptidase
   Gly-Tyr + H2O <-> Glycine + L-Tyrosine + H+  (cytosol)
   Genes: k141_114_66

29. Phospho-threonine phosphatase
   H2O + L-Threonine O-3-phosphate <-> Phosphate + L-Threonine  (cytosol)
   Genes: k141_168_11

30. Aminopeptidase
   Gly pro L C7H12N2O3 + H2O -> Glycine + H+ + L-Proline  (cytosol)
   Genes: k141_114_66

31. Aminopeptidase
   H2O + Proline-histidine-glutamine tripeptide -> L-Glutamate + L-Histidine + L-Proline  (cytosol)
   Genes: k141_114_66

32. Aminopeptidase
   H2O + Lysine-glutamine-glycine tripeptide -> L-Glutamate + Glycine + L-Lysine  (cytosol)
   Genes: k141_114_66

33. Aminopeptidase
   Glycine-glycine-glutamine tripeptide + H2O -> L-Glutamine + 2 Glycine  (cytosol)
   Genes: k141_114_66

34. Aminopeptidase
   H2O + Serine-glutamine-glycine tripeptide -> L-Glutamate + Glycine + L-Serine  (cytosol)
   Genes: k141_114_66

35. Aspartate-semialdehyde dehydrogenase
   4-Phospho-L-aspartate + NADPH + H+ <-> L-Aspartate 4-semialdehyde + NADP+ + Phosphate  (cytosol)
   Genes: k141_155_12

36. Cystathionine gamma-lyase
   O-Acetyl-L-serine + L-Homocysteine -> Acetate + L-Cystathionine + H+  (cytosol)
   Genes: k141_155_3 and k141_155_4

37. 3-deoxy-D-arabino-heptulosonate 7-phosphate synthetase
   D-Erythrose 4-phosphate + H2O + Phosphoenolpyruvate -> 2-Dehydro-3-deoxy-D-arabino-heptonate 7-phosphate + Phosphate  (cytosol)
   Genes: k141_155_28

38. 3-dehydroquinate synthase
   2-Dehydro-3-deoxy-D-arabino-heptonate 7-phosphate -> 3-Dehydroquinate + Phosphate  (cytosol)
   Genes: k141_155_29

39. 2 oxobutanoyl coa phosphotransacetylation
   2-Methylbutanoyl-CoA + Phosphate -> 2 methylbutanoyl p + CoA  (cytosol)
   Genes: k141_114_7

40. 2 methylbutanoyl p acyl kinase
   2 methylbutanoyl p + ADP -> 2 methyl butanoic acid + ATP  (cytosol)
   Genes: k141_124_19

41. Isovaleryl coa phosphotransacetylation
   Isovaleryl-CoA + Phosphate -> CoA + Isovaleryl phosphate  (cytosol)
   Genes: k141_114_7

42. Isovaleryl p acyl kinase
   ADP + Isovaleryl phosphate -> 3 methylbutanoic acid + ATP  (cytosol)
   Genes: k141_124_19

43. Isobutyryl phosphotransacetylase
   Isobutyryl-CoA + Phosphate -> CoA + Isobutyryl phosphate  (cytosol)
   Genes: k141_114_7

44. Isobutyryl p acyl kinase
   ADP + Isobutyryl phosphate -> 2 methylpropanoic acid + ATP  (cytosol)
   Genes: k141_124_19

45. 2 methylpropanoic acid transport H symport
   2 methylpropanoic acid [cytosol] + H+ [cytosol] <-> 2 methylpropanoic acid [extracellular space] + H+ [extracellular space]

46. Shikimate kinase
   ATP + Shikimate -> ADP + Shikimate 5-phosphate + H+  (cytosol)
   Genes: k141_155_33

47. 3-phosphoshikimate 1-carboxyvinyltransferase
   Phosphoenolpyruvate + Shikimate 5-phosphate <-> 5-O-(1-Carboxyvinyl)-3-phosphoshikimate + Phosphate  (cytosol)
   Genes: k141_155_32

48. Chorismate synthase
   5-O-(1-Carboxyvinyl)-3-phosphoshikimate -> Chorismate + Phosphate  (cytosol)
   Genes: k141_155_30

49. Threonine synthase
   H2O + O-Phospho-L-homoserine -> Phosphate + L-Threonine  (cytosol)
   Genes: k141_132_18

50. 2-Acetolactate methylmutase
   (S)-2-Acetolactate -> 2-Oxo-3-hydroxyisovalerate  (cytosol)

51. (R)-2,3-Dihydroxy-3-methylbutanoate:NADP+ oxidoreductase
   (R)-2,3-Dihydroxy-3-methylbutanoate + NADP+ <-> 2-Oxo-3-hydroxyisovalerate + H+ + NADPH  (cytosol)

Genes: k141_174_22, k141_124_19, k141_12_9, k141_66_49, k141_114_66, k141_32_4, k141_155_12, k141_176_29, k141_66_8, k141_66_9, k141_155_30, k141_155_3, k141_155_4, k141_155_28, k141_155_29, k141_83_36, k141_155_32, k141_114_7, k141_168_11, k141_155_33, k141_132_18

Subsystem: Amino Acid Metabolism